1354301.0 (lanl/friendlyNets): Reactions with no subsystem (part 1 of 2)
Organism: Clostridium sp. BL8
281 reactions and 231 genes.

1. isohexadecanoyl-lipoteichoic acid synthesis (n=24), linked, unsubstituted, EC 2.7.8.12
   24 CDPglycerol + Diglucosyl-1,2 diisohexadecanoylglycerol <-> Isohexadecanoyllipoteichoic acid (n=24), linked, unsubstituted + 24 CMP + 24 H+  (cytosol)
   Genes: EQB88929.1

2. isohexadecanoyl-lipoteichoic acid synthesis (n=24), linked, glucose substituted, EC 2.4.1.52
   24 UDP-glucose + Isohexadecanoyllipoteichoic acid (n=24), linked, unsubstituted <-> Isohexadecanoyllipoteichoic acid (n=24), linked, glucose substituted + 24 UDP  (cytosol)
   Genes: EQB86995.1

3. isohexadecanoyl-lipoteichoic acid synthesis (n=24), linked, N-acetylglucosamine substituted, EC 2.7.8.-
   24 UDP-N-acetylglucosamine + Isohexadecanoyllipoteichoic acid (n=24), linked, unsubstituted <-> Isohexadecanoyllipoteichoic acid (n=24), linked, N-acetyl-D-glucosamine + 24 UDP  (cytosol)
   Genes: EQB89298.1

4. DNA replication
   -> DNA replication  (cytosol)
   Genes: (EQB88162.1 and EQB88624.1 and (EQB89362.1 or EQB90173.1 or EQB88085.1) and (EQB87932.1 or EQB87930.1) and EQB86691.1 and EQB88629.1 and EQB87258.1 and EQB88320.1 and EQB86831.1 and EQB88269.1 and (EQB88630.1 or EQB88631.1) and (EQB86690.1 or EQB86689.1) and (EQB90420.1 or EQB88625.1) and (EQB87333.1 or EQB86862.1 or EQB86861.1 or EQB86863.1) and EQB89268.1 and (EQB88764.1 or EQB88763.1)) or EQB88307.1 or EQB88172.1

5. biomass
   0.00719528 Mn2+ + 0.00719528 Heme + 0.0251172 Stearoylcardiolipin (B. subtilis) + 0.00309563 tcam + 0.00719528 Ca2+ + 0.00719528 K+ + 0.00309563 Stearoyllipoteichoic acid (n=24), linked, D-alanine substituted + 0.00719528 Cl- + 0.00719528 5-Methyltetrahydrofolate + 0.0116907 dGTP + 0.00719528 S-Adenosyl-L-methionine + 0.409331 Glycine + 0.176189 L-Phenylalanine + RNA transcription + Protein biosynthesis + 0.00719528 Siroheme + 0.161028 L-Proline + 0.00719528 Calomide + 0.00719528 Tetrahydrofolate + 0.00719528 FAD + 0.0544956 L-Tryptophan + 0.0151845 TTP + 0.0424026 GTP + 0.00309563 glycerol teichoic acid (n=45), linked, unsubstituted + 0.11104 L-Tyrosine + 0.0251172 Phosphatidylglycerol dioctadecanoyl + 0.186842 L-Threonine + 0.00309563 Stearoyllipoteichoic acid (n=24), linked, unsubstituted + 0.267561 L-Alanine + 0.00719528 Sulfate + 0.0261242 CTP + 0.00309563 Stearoyllipoteichoic acid (n=24), linked, glucose substituted + 0.261005 L-Glutamine + 0.0251172 phosphatidylethanolamine dioctadecanoyl + 41.2914 ATP + 0.00719528 NADP + 0.056954 L-Cysteine + 0.00719528 Fe2+ + 0.00719528 BIOT + 0.193398 L-Arginine + 0.00719528 Putrescine + 0.34746 L-Leucine + 0.00719528 UDP-N-acetylglucosamine + 0.00719528 CoA + 0.00719528 ACP + 0.00719528 Spermidine + 0.00309563 Stearoyllipoteichoic acid (n=24), linked, N-acetyl-D-glucosamine + 0.148326 L-Aspartate + 0.00719528 TPP + 0.00309563 glycerol teichoic acid (n=45), linked, D-ala substituted + 0.00719528 Mg + 0.00309563 Bactoprenyl diphosphate + 0.00719528 NAD + DNA replication + 0.261005 L-Glutamate + 0.00309563 Peptidoglycan polymer (n subunits) + 0.0151845 dATP + 0.00719528 FMN + 0.216753 L-Serine + 0.00719528 GSH + 0.00719528 Zn2+ + 0.00719528 Menaquinone 8 + 0.307716 L-Valine + 0.148326 L-Asparagine + 41.257 H+ + 0.0819482 L-Histidine + 0.113498 L-Methionine + 0.0116907 dCTP + 0.00719528 Riboflavin + 0.270429 L-Isoleucine + 0.0282247 UTP + 0.00719528 fe3 + 0.323695 L-Lysine + 0.00719528 10-Formyltetrahydrofolate + 0.00309563 glycerol teichoic acid (n=45), linked, glucose substituted + 0.00719528 Ubiquinone-8 + 0.00719528 Co2+ + 0.00719528 Cu2+ + 0.00719528 Pyridoxal phosphate + 0.00719528 2-Demethylmenaquinone 8 -> Biomass + 0.00719528 Cobinamide + 41.2498 Phosphate + 0.00719528 apo-ACP + 0.00719528 Dimethylbenzimidazole + 41.257 ADP + 0.0123825 Peptidoglycan polymer (n-1 subunits) + 45.354 H2O + 0.184897 PPi  (cytosol)

6. Teichoic acid (glucose substituted) export, EC 3.6.3.40
   Prenol-45n teichoic acid-glucose substituted + Peptidoglycan polymer (n-1 subunits) <-> glycerol teichoic acid (n=45), linked, glucose substituted + H+ + Undecaprenylphosphate  (cytosol)
   Genes: EQB87957.1 or EQB87956.1

7. Teichoic acid (unsubstituted) export, EC 3.6.3.40
   Prenol-45n teichoic acid + Peptidoglycan polymer (n-1 subunits) <-> glycerol teichoic acid (n=45), linked, unsubstituted + H+ + Undecaprenylphosphate  (cytosol)
   Genes: EQB87957.1 or EQB87956.1

8. Teichoic acid (D-alanine substituted) export, EC 3.6.3.40
   Prenol-45n teichoic acid-alanine substituted + Peptidoglycan polymer (n-1 subunits) <-> glycerol teichoic acid (n=45), linked, D-ala substituted + H+ + Undecaprenylphosphate  (cytosol)
   Genes: EQB87957.1 or EQB87956.1

9. Peptidoglycan subunit synthesis
   Undecaprenyl-diphospho-N-acetylmuramoyl--N-acetylglucosamine-L-ala-D-glu-meso-2-6-diaminopimeloyl-D-ala-D-ala + Peptidoglycan polymer (n-1 subunits) <-> Bactoprenyl diphosphate + Peptidoglycan polymer (n subunits)  (cytosol)
   Genes: EQB86883.1

10. aminopeptidase, EC 3.4.13.18
   gly-asp-L + H2O <-> Glycine + L-Aspartate  (cytosol)
   Genes: EQB88847.1 or EQB86475.1 or EQB85784.1 or EQB86056.1 or EQB85715.1 or EQB88847.1

11. Gly-Phe aminopeptidase, EC 3.4.11.2
   Gly-Phe + H2O <-> L-Phenylalanine + Glycine  (cytosol)
   Genes: EQB88847.1 or EQB86475.1 or EQB85784.1 or EQB86056.1 or EQB85715.1 or EQB88847.1

12. aminopeptidase, EC 3.4.13.18
   H2O + L-alanylglycine <-> L-Alanine + Glycine  (cytosol)
   Genes: EQB88847.1 or EQB86475.1 or EQB85784.1 or EQB86056.1 or EQB85715.1 or EQB88847.1

13. Gly-Try aminopeptidase, EC 3.4.11.2
   Gly-Tyr + H2O <-> L-Tyrosine + Glycine  (cytosol)
   Genes: EQB88847.1 or EQB86475.1 or EQB85784.1 or EQB86056.1 or EQB85715.1 or EQB88847.1

14. aminopeptidase, EC 3.4.13.18
   Gly-Gln + H2O <-> Glycine + L-Glutamine  (cytosol)
   Genes: EQB88847.1 or EQB86475.1 or EQB85784.1 or EQB86056.1 or EQB85715.1 or EQB88847.1

15. Gly-Cys aminopeptidase, EC 3.4.11.2
   Gly-Cys + H2O <-> Glycine + L-Cysteine  (cytosol)
   Genes: EQB88847.1 or EQB86475.1 or EQB85784.1 or EQB86056.1 or EQB85715.1 or EQB88847.1

16. methionyl aminopeptidase
   gly-glu-L + H2O <-> L-Glutamate + Glycine  (cytosol)
   Genes: EQB88847.1 or EQB86475.1 or EQB85784.1 or EQB86056.1 or EQB85715.1 or EQB88847.1

17. 10-Formyltetrahydrofolate:L-glutamate ligase (ADP-forming), EC 6.3.2.12, 6.3.2.17
   10-Formyltetrahydrofolate + ATP + L-Glutamate -> 10-Formyl-THF-L-glutamate + ADP + Phosphate + H+  (cytosol)
   Genes: EQB90169.1 and EQB90169.1

18. methionyl aminopeptidase
   H2O + ala-L-glu-L <-> L-Glutamate + L-Alanine  (cytosol)
   Genes: EQB88847.1 or EQB86475.1 or EQB85784.1 or EQB86056.1 or EQB85715.1 or EQB88847.1

19. methionyl aminopeptidase
   H2O + ala-L-Thr-L <-> L-Threonine + L-Alanine  (cytosol)
   Genes: EQB88847.1 or EQB86475.1 or EQB85784.1 or EQB86056.1 or EQB85715.1 or EQB88847.1

20. aminopeptidase, EC 3.4.13.18
   Ala-Gln + H2O <-> L-Alanine + L-Glutamine  (cytosol)
   Genes: EQB88847.1 or EQB86475.1 or EQB85784.1 or EQB86056.1 or EQB85715.1 or EQB88847.1

21. aminopeptidase, EC 3.4.13.18
   H2O + ala-L-asp-L <-> L-Alanine + L-Aspartate  (cytosol)
   Genes: EQB88847.1 or EQB86475.1 or EQB85784.1 or EQB86056.1 or EQB85715.1 or EQB88847.1

22. aminopeptidase, EC 3.4.13.18
   Ala-His + H2O <-> L-Alanine + L-Histidine  (cytosol)
   Genes: EQB88847.1 or EQB86475.1 or EQB85784.1 or EQB86056.1 or EQB85715.1 or EQB88847.1

23. methionyl aminopeptidase
   met-L-ala-L + H2O + H+ <-> L-Alanine + L-Methionine  (cytosol)
   Genes: EQB88847.1 or EQB86475.1 or EQB85784.1 or EQB86056.1 or EQB85715.1 or EQB88847.1

24. L-methionine:thioredoxin-disulfide S-oxidoreductase [L-methionine (R)-S-oxide-forming], EC 1.8.4.14
   H2O + L-Methionine + trdox <-> L-Methionine (R)-S-oxide + trdrd  (cytosol)
   Genes: EQB88710.1

25. O3-acetyl-L-serine:thiosulfate 2-amino-2-carboxyethyltransferase (reducing, L-cysteine-forming), EC 2.5.1.47, 2.5.1.49
   H2S2O3 + O-Acetyl-L-serine + trdrd -> Acetate + Sulfite + H+ + L-Cysteine + trdox  (cytosol)
   Genes: EQB87249.1 or EQB88212.1

26. citrate oxaloacetate-lyase (forming acetate from the pro-S carboxymethyl group of citrate), EC 4.1.3.6
   Citrate <-> Acetate + Oxaloacetate  (cytosol)
   Genes: EQB88143.1 or EQB86079.1 or EQB88144.1 or EQB86080.1 or EQB86078.1 or EQB88142.1

27. peptide-methionine:thioredoxin-disulfide S-oxidoreductase, EC 1.8.4.12
   Peptide-L-methionine + H2O + trdox <-> Peptide-L-methionine (R)-S-oxide + trdrd  (cytosol)
   Genes: EQB88922.1

28. hydrogen peroxide reductase (thioredoxin), EC 1.11.1.-
   H2O2 + trdrd -> 2 H2O + trdox  (cytosol)
   Genes: EQB88643.1 or EQB88644.1

29. aminopeptidase, EC 3.4.13.18
   H2O + Gly-Met <-> Glycine + L-Methionine  (cytosol)
   Genes: EQB88847.1 or EQB86475.1 or EQB85784.1 or EQB86056.1 or EQB85715.1 or EQB88847.1

30. Gly-Leu aminopeptidase, EC 3.4.11.2
   Gly-Leu + H2O <-> Glycine + L-Leucine  (cytosol)
   Genes: EQB88847.1 or EQB86475.1 or EQB85784.1 or EQB86056.1 or EQB85715.1 or EQB88847.1

31. methionyl aminopeptidase
   H2O + gly-asn-L <-> Glycine + L-Asparagine  (cytosol)
   Genes: EQB88847.1 or EQB86475.1 or EQB85784.1 or EQB86056.1 or EQB85715.1 or EQB88847.1

32. Lysophospholipase L1 (2-acylglycerophosphoethanolamine, n-C16:1) (periplasm), EC 3.1.1.5
   1-Acyl-sn-glycero-3-phosphoethanolamine hexadec-9-enoyl + H2O <-> Glycerophosphoethanolamine + hexadecenoate + H+  (cytosol)
   Genes: EQB89855.1 or EQB89586.1

33. Lysophospholipase L2 (2-acylglycerophosphoethanolamine, n-C12:0), EC 3.1.1.5
   2-Acyl-sn-glycero-3-phosphoethanolamine dodecanoyl + H2O <-> H+ + Glycerophosphoethanolamine + ddca  (cytosol)
   Genes: EQB89855.1 or EQB89586.1

34. Lysophospholipase L1 (2-acylglycerophosphoethanolamine, n-C18:1) (periplasm), EC 3.1.1.5
   L-2-Lysophosphatidylethanolamine + H2O <-> H+ + Glycerophosphoethanolamine + octadecenoate  (cytosol)
   Genes: EQB89855.1 or EQB89586.1

35. Lysophospholipase L2 (2-acylglycerophosphoethanolamine, n-C16:0), EC 3.1.1.5
   2-Acyl-sn-glycero-3-phosphoethanolamine (n-C16:0) + H2O <-> Palmitate + H+ + Glycerophosphoethanolamine  (cytosol)
   Genes: EQB89855.1 or EQB89586.1

36. Lysophospholipase L1 (2-acylglycerophosphotidate, n-C16:0) (periplasm), EC 3.1.1.5
   1-hexadecanoyl-sn-glycerol 3-phosphate + H2O <-> 2 H+ + Glycerol-3-phosphate + Palmitate  (cytosol)
   Genes: EQB89855.1 or EQB89586.1

37. isopentadecanoyl-CDPdiacylglycerol:sn-glycerol-3-phosphate 3-phosphatidyltransferase, EC 2.7.8.5
   Glycerol-3-phosphate + CDP-1,2-diisopentadecanoylglycerol <-> Diisopentadecanoylphosphatidylglycerophosphate + CMP  (cytosol)
   Genes: EQB88191.1

38. isopentadecanoyl-Phosphatidylglycerophosphate phosphohydrolase, EC 3.1.3.27
   H2O + Diisopentadecanoylphosphatidylglycerophosphate -> Diisopentadecanoylphosphatidylglycerol + Phosphate + H+  (cytosol)
   Genes: EQB89895.1

39. Lysophospholipase L2 (2-acylglycerophosphotidate, n-C12:0), EC 3.1.1.5
   2-dodecanoyl-sn-glycerol 3-phosphate + H2O <-> ddca + 2 H+ + Glycerol-3-phosphate  (cytosol)
   Genes: EQB89855.1 or EQB89586.1

40. Lysophospholipase L1 (2-acylglycerophosphotidate, n-C12:0) (periplasm), EC 3.1.1.5
   1-dodecanoyl-sn-glycerol 3-phosphate + H2O <-> H+ + Glycerol-3-phosphate + ddca  (cytosol)
   Genes: EQB89855.1 or EQB89586.1

41. Lysophospholipase L2 (2-acylglycerophosphotidate, n-C18:1), EC 3.1.1.5
   2-octadec-11-enoyl-sn-glycerol 3-phosphate + H2O <-> octadecenoate + 2 H+ + Glycerol-3-phosphate  (cytosol)
   Genes: EQB89855.1 or EQB89586.1

42. Lysophospholipase L1 (2-acylglycerophosphotidate, n-C18:1) (periplasm), EC 3.1.1.5
   1-octadec-11-enoyl-sn-glycerol 3-phosphate + H2O <-> 2 H+ + Glycerol-3-phosphate + octadecenoate  (cytosol)
   Genes: EQB89855.1 or EQB89586.1

43. anteisopentadecanoyl-CDPdiacylglycerol:sn-glycerol-3-phosphate 3-phosphatidyltransferase, EC 2.7.8.5
   Glycerol-3-phosphate + CDP-1,2-dianteisopentadecanoylglycerol <-> Dianteisopentadecanoylphosphatidylglycerophosphate + CMP  (cytosol)
   Genes: EQB88191.1

44. anteisopentadecanoyl-Phosphatidylglycerophosphate phosphohydrolase, EC 3.1.3.27
   H2O + Dianteisopentadecanoylphosphatidylglycerophosphate -> Dianteisopentadecanoylphosphatidylglycerol + Phosphate + H+  (cytosol)
   Genes: EQB89895.1

45. Phosphatidylglycerol synthase (n-C16:0), EC 2.7.8.5
   CDP-1,2-dihexadecanoylglycerol + Glycerol-3-phosphate <-> Phosphatidylglycerophosphate dihexadecanoyl + CMP  (cytosol)
   Genes: EQB88191.1

46. phosphatidylglycerol phosphate phosphatase (n-C16:0), EC 3.1.3.27
   H2O + Phosphatidylglycerophosphate dihexadecanoyl -> Phosphatidylglycerol dihexadecanoyl + Phosphate + H+  (cytosol)
   Genes: EQB89895.1

47. Phosphatidylglycerol synthase (n-C18:1), EC 2.7.8.5
   CDP-1,2-dioctadec-11-enoylglycerol + Glycerol-3-phosphate <-> Phosphatidylglycerophosphate dioctadec-11-enoyl + CMP  (cytosol)
   Genes: EQB88191.1

48. phosphatidylglycerol phosphate phosphatase (n-C18:1), EC 3.1.3.27
   H2O + Phosphatidylglycerophosphate dioctadec-11-enoyl -> Phosphatidylglycerol dioctadec-11-enoyl + Phosphate + H+  (cytosol)
   Genes: EQB89895.1

49. Lysophospholipase L2 (2-acylglycerophosphotidate, n-C18:0), EC 3.1.1.5
   2-octadecanoyl-sn-glycerol 3-phosphate + H2O <-> ocdca + 2 H+ + Glycerol-3-phosphate  (cytosol)
   Genes: EQB89855.1 or EQB89586.1

50. Lysophospholipase L1 (2-acylglycerophosphotidate, n-C18:0) (periplasm), EC 3.1.1.5
   1-octadecanoyl-sn-glycerol 3-phosphate + H2O <-> H+ + Glycerol-3-phosphate + ocdca  (cytosol)
   Genes: EQB89855.1 or EQB89586.1

51. isohexadecanoyl-CDPdiacylglycerol:sn-glycerol-3-phosphate 3-phosphatidyltransferase, EC 2.7.8.5
   Glycerol-3-phosphate + CDP-1,2-diisohexadecanoylglycerol <-> CMP + Diisohexadecanoylphosphatidylglycerophosphate  (cytosol)
   Genes: EQB88191.1

52. isohexadecanoyl-Phosphatidylglycerophosphate phosphohydrolase, EC 3.1.3.27
   Diisohexadecanoylphosphatidylglycerophosphate + H2O -> Diisohexadecanoylphosphatidylglycerol + Phosphate + H+  (cytosol)
   Genes: EQB89895.1

53. Lysophospholipase L2 (2-acylglycerophosphotidate, n-C16:1), EC 3.1.1.5
   2-hexadec-9-enoyl-sn-glycerol 3-phosphate + H2O <-> 2 H+ + Glycerol-3-phosphate + hexadecenoate  (cytosol)
   Genes: EQB89855.1 or EQB89586.1

54. glycerol-3-phosphate acyltransferase (C12:0), EC 2.3.1.15
   Glycerol-3-phosphate + Dodecanoyl-ACP -> ACP + 1-dodecanoyl-sn-glycerol 3-phosphate  (cytosol)
   Genes: EQB86856.1 or EQB89829.1

55. acyl-[acyl-carrier-protein] synthetase  (n-C16:1), EC 6.2.1.20
   ATP + ACP + hexadecenoate -> Hexadecenoyl-ACP + PPi + AMP + 2 H+  (cytosol)
   Genes: EQB86856.1 or EQB89829.1

56. laurate-[acyl-carrier-protein] ligase, EC 6.2.1.20
   ATP + ddca + ACP -> PPi + AMP + H+ + Dodecanoyl-ACP  (cytosol)
   Genes: EQB86856.1 or EQB89829.1

57. acyl-[acyl-carrier-protein] synthetase  (n-C14:1), EC 6.2.1.20
   ATP + ACP + tetradecenoate -> PPi + AMP + 2 H+ + Tetradecenoyl-ACP  (cytosol)
   Genes: EQB86856.1 or EQB89829.1

58. glycerol-3-phosphate acyltransferase (C14:1), EC 2.3.1.15
   Tetradecenoyl-ACP + 2 H+ + Glycerol-3-phosphate -> ACP + 1-tetradec-7-enoyl-sn-glycerol 3-phosphate  (cytosol)
   Genes: EQB86856.1 or EQB89829.1

59. Lysophospholipase L1 (2-acylglycerophosphotidate, n-C14:1) (periplasm), EC 3.1.1.5
   1-tetradec-7-enoyl-sn-glycerol 3-phosphate + H2O -> tetradecenoate + 2 H+ + Glycerol-3-phosphate  (cytosol)
   Genes: EQB89855.1 or EQB89586.1

60. Phosphatidylglycerol synthase (n-C18:0), EC 2.7.8.5
   Glycerol-3-phosphate + CDP-1,2-dioctadecanoylglycerol <-> CMP + Phosphatidylglycerophosphate dioctadecanoyl  (cytosol)
   Genes: EQB88191.1

61. phosphatidylglycerol phosphate phosphatase (n-C18:0), EC 3.1.3.27
   Phosphatidylglycerophosphate dioctadecanoyl + H2O -> Phosphatidylglycerol dioctadecanoyl + Phosphate + H+  (cytosol)
   Genes: EQB89895.1

62. stearoyl-cardiolipin synthase
   2 Phosphatidylglycerol dioctadecanoyl -> Glycerol + Stearoylcardiolipin (B. subtilis)  (cytosol)

63. Lysophospholipase L2 (2-acylglycerophosphotidate, n-C16:0), EC 3.1.1.5
   2-hexadecanoyl-sn-glycerol 3-phosphate + H2O <-> 2 H+ + Glycerol-3-phosphate + Palmitate  (cytosol)
   Genes: EQB89855.1 or EQB89586.1

64. Phosphatidylglycerol synthase (n-C14:1), EC 2.7.8.5
   Glycerol-3-phosphate + CDP-1,2-ditetradec-7-enoylglycerol <-> CMP + Phosphatidylglycerophosphate ditetradec-7-enoyl  (cytosol)
   Genes: EQB88191.1

65. phosphatidylglycerol phosphate phosphatase (n-C14:1), EC 3.1.3.27
   Phosphatidylglycerophosphate ditetradec-7-enoyl + H2O -> Phosphatidylglycerol ditetradec-7-enoyl + Phosphate + H+  (cytosol)
   Genes: EQB89895.1

66. Lysophospholipase L2 (2-acylglycerophosphotidate, n-C14:0), EC 3.1.1.5
   2-tetradecanoyl-sn-glycerol 3-phosphate + H2O <-> 2 H+ + Glycerol-3-phosphate + Myristic acid  (cytosol)
   Genes: EQB89855.1 or EQB89586.1

67. Glycerophosphodiester phosphodiesterase (Glycerophosphoserine), EC 3.1.4.46
   Glycerophosphoserine + H2O <-> L-Serine + H+ + Glycerol-3-phosphate  (cytosol)
   Genes: EQB86632.1

68. isohexadecanoyl-CDPdiacylglycerol-serine O-phosphatidyltransferase, EC 2.7.8.8
   CDP-1,2-diisohexadecanoylglycerol + L-Serine -> Diisohexadecanoylphosphatidylserine + CMP + 2 H+  (cytosol)
   Genes: EQB90072.1

69. isohexadecanoyl-phosphatidylserine decarboxylase, EC 4.1.1.65
   2 H+ + Diisohexadecanoylphosphatidylserine -> Diisohexadecanoylphosphatidylethanolamine + CO2  (cytosol)
   Genes: EQB89178.1

70. isotetradecanoyl-CDPdiacylglycerol-serine O-phosphatidyltransferase, EC 2.7.8.8
   CDP-1,2-diisotetradecanoylglycerol + L-Serine -> Diisotetradecanoylphosphatidylserine + CMP + 2 H+  (cytosol)
   Genes: EQB90072.1

71. isotetradecanoyl-phosphatidylserine decarboxylase, EC 4.1.1.65
   2 H+ + Diisotetradecanoylphosphatidylserine -> Diisotetradecanoylphosphatidylethanolamine + CO2  (cytosol)
   Genes: EQB89178.1

72. Phosphatidylserine syntase (n-C14:0), EC 2.7.8.8
   CDP-1,2-ditetradecanoylglycerol + L-Serine -> phosphatidylserine ditetradecanoyl + CMP + 2 H+  (cytosol)
   Genes: EQB90072.1

73. Phosphatidylserine decarboxylase (n-C14:0), EC 4.1.1.65
   2 H+ + phosphatidylserine ditetradecanoyl -> phosphatidylethanolamine ditetradecanoyl + CO2  (cytosol)
   Genes: EQB89178.1

74. Phosphatidylserine syntase (n-C16:1), EC 2.7.8.8
   CDP-1,2-dihexadec-9-enoylglycerol + L-Serine -> phosphatidylserine dihexadec-9-enoyl + CMP + 2 H+  (cytosol)
   Genes: EQB90072.1

75. Phosphatidylserine decarboxylase (n-C16:1), EC 4.1.1.65
   2 H+ + phosphatidylserine dihexadec-9-enoyl -> phosphatidylethanolamine dihexadec-9enoyl + CO2  (cytosol)
   Genes: EQB89178.1

76. anteisopentadecanoyl-CDPdiacylglycerol-serine O-phosphatidyltransferase, EC 2.7.8.8
   CDP-1,2-dianteisopentadecanoylglycerol + L-Serine -> Dianteisopentadecanoylphosphatidylserine + CMP + 2 H+  (cytosol)
   Genes: EQB90072.1

77. anteisopentadecanoyl-phosphatidylserine decarboxylase, EC 4.1.1.65
   2 H+ + Dianteisopentadecanoylphosphatidylserine -> Dianteisopentadecanoylphosphatidylethanolamine + CO2  (cytosol)
   Genes: EQB89178.1

78. anteisoheptadecanoyl-CDPdiacylglycerol-serine O-phosphatidyltransferase, EC 2.7.8.8
   CDP-1,2-dianteisoheptadecanoylglycerol + L-Serine -> Dianteisoheptadecanoylphosphatidylserine + CMP + 2 H+  (cytosol)
   Genes: EQB90072.1

79. anteisoheptadecanoyl-phosphatidylserine decarboxylase, EC 4.1.1.65
   2 H+ + Dianteisoheptadecanoylphosphatidylserine -> Dianteisoheptadecanoylphosphatidylethanolamine + CO2  (cytosol)
   Genes: EQB89178.1

80. Phosphatidylserine syntase (n-C18:0), EC 2.7.8.8
   L-Serine + CDP-1,2-dioctadecanoylglycerol -> CMP + 2 H+ + phosphatidylserine dioctadecanoyl  (cytosol)
   Genes: EQB90072.1

81. Phosphatidylserine decarboxylase (n-C18:0), EC 4.1.1.65
   phosphatidylserine dioctadecanoyl + 2 H+ -> phosphatidylethanolamine dioctadecanoyl + CO2  (cytosol)
   Genes: EQB89178.1

82. Phosphatidylserine syntase (n-C12:0), EC 2.7.8.8
   L-Serine + CDP-1,2-didodecanoylglycerol -> CMP + 2 H+ + phosphatidylserine didodecanoyl  (cytosol)
   Genes: EQB90072.1

83. Phosphatidylserine decarboxylase (n-C12:0), EC 4.1.1.65
   phosphatidylserine didodecanoyl + 2 H+ -> phosphatidylethanolamine didodecanoyl + CO2  (cytosol)
   Genes: EQB89178.1

84. isopentadecanoyl-CDPdiacylglycerol-serine O-phosphatidyltransferase, EC 2.7.8.8
   L-Serine + CDP-1,2-diisopentadecanoylglycerol -> CMP + 2 H+ + Diisopentadecanoylphosphatidylserine  (cytosol)
   Genes: EQB90072.1

85. isopentadecanoyl-phosphatidylserine decarboxylase, EC 4.1.1.65
   Diisopentadecanoylphosphatidylserine + 2 H+ -> Diisopentadecanoylphosphatidylethanolamine + CO2  (cytosol)
   Genes: EQB89178.1

86. isoheptadecanoyl-CDPdiacylglycerol-serine O-phosphatidyltransferase, EC 2.7.8.8
   CDP-1,2-diisoheptadecanoylglycerol + L-Serine -> Diisoheptadecanoylphosphatidylserine + CMP + 2 H+  (cytosol)
   Genes: EQB90072.1

87. isoheptadecanoyl-phosphatidylserine decarboxylase, EC 4.1.1.65
   2 H+ + Diisoheptadecanoylphosphatidylserine -> Diisoheptadecanoylphosphatidylethanolamine + CO2  (cytosol)
   Genes: EQB89178.1

88. Phosphatidylserine syntase (n-C18:1), EC 2.7.8.8
   L-Serine + CDP-1,2-dioctadec-11-enoylglycerol -> phosphatidylserine dioctadec-11-enoyl + CMP + 2 H+  (cytosol)
   Genes: EQB90072.1

89. Phosphatidylserine decarboxylase (n-C18:1), EC 4.1.1.65
   2 H+ + phosphatidylserine dioctadec-11-enoyl -> phosphatidylethanolamine dioctadec-11-enoyl + CO2  (cytosol)
   Genes: EQB89178.1

90. Phosphatidylserine syntase (n-C14:1), EC 2.7.8.8
   L-Serine + CDP-1,2-ditetradec-7-enoylglycerol -> CMP + 2 H+ + phosphatidylserine ditetradec-7-enoyl  (cytosol)
   Genes: EQB90072.1

91. Phosphatidylserine decarboxylase (n-C14:1), EC 4.1.1.65
   phosphatidylserine ditetradec-7-enoyl + 2 H+ -> phosphatidylethanolamine ditetradec-7-enoyl + CO2  (cytosol)
   Genes: EQB89178.1

92. Phosphatidylserine syntase (n-C16:0), EC 2.7.8.8
   L-Serine + CDP-1,2-dihexadecanoylglycerol -> CMP + 2 H+ + phosphatidylserine dihexadecanoyl  (cytosol)
   Genes: EQB90072.1

93. Phosphatidylserine decarboxylase (n-C16:0), EC 4.1.1.65
   phosphatidylserine dihexadecanoyl + 2 H+ -> phosphatidylethanolamine dihexadecanoyl + CO2  (cytosol)
   Genes: EQB89178.1

94. anteisoheptadecanoyl-CDPdiacylglycerol:sn-glycerol-3-phosphate 3-phosphatidyltransferase, EC 2.7.8.5
   Glycerol-3-phosphate + CDP-1,2-dianteisoheptadecanoylglycerol <-> CMP + Dianteisoheptadecanoylphosphatidylglycerophosphate  (cytosol)
   Genes: EQB88191.1

95. anteisoheptadecanoyl-Phosphatidylglycerophosphate phosphohydrolase, EC 3.1.3.27
   Dianteisoheptadecanoylphosphatidylglycerophosphate + H2O -> Dianteisoheptadecanoylphosphatidylglycerol + Phosphate + H+  (cytosol)
   Genes: EQB89895.1

96. Phosphatidylglycerol synthase (n-C14:0), EC 2.7.8.5
   Glycerol-3-phosphate + CDP-1,2-ditetradecanoylglycerol <-> CMP + Phosphatidylglycerophosphate ditetradecanoyl  (cytosol)
   Genes: EQB88191.1

97. phosphatidylglycerol phosphate phosphatase (n-C14:0), EC 3.1.3.27
   Phosphatidylglycerophosphate ditetradecanoyl + H2O -> Phosphatidylglycerol ditetradecanoyl + Phosphate + H+  (cytosol)
   Genes: EQB89895.1

98. isoheptadecanoyl-CDPdiacylglycerol:sn-glycerol-3-phosphate 3-phosphatidyltransferase, EC 2.7.8.5
   Glycerol-3-phosphate + CDP-1,2-diisoheptadecanoylglycerol <-> CMP + Diisoheptadecanoylphosphatidylglycerophosphate  (cytosol)
   Genes: EQB88191.1

99. isoheptadecanoyl-Phosphatidylglycerophosphate phosphohydrolase, EC 3.1.3.27
   Diisoheptadecanoylphosphatidylglycerophosphate + H2O -> Diisoheptadecanoylphosphatidylglycerol + Phosphate + H+  (cytosol)
   Genes: EQB89895.1

100. glycerol-3-phosphate acyltransferase (C16:0), EC 2.3.1.15
   Palmitoyl-ACP + 2 H+ + Glycerol-3-phosphate -> ACP + 1-hexadecanoyl-sn-glycerol 3-phosphate  (cytosol)
   Genes: EQB86856.1 or EQB89829.1

101. Lysophospholipase L1 (2-acylglycerophosphotidate, n-C16:1) (periplasm), EC 3.1.1.5
   1-hexadec-9-enoyl-sn-glycerol 3-phosphate + H2O <-> 2 H+ + Glycerol-3-phosphate + hexadecenoate  (cytosol)
   Genes: EQB89855.1 or EQB89586.1

102. isotetradecanoyl-CDPdiacylglycerol:sn-glycerol-3-phosphate 3-phosphatidyltransferase, EC 2.7.8.5
   Glycerol-3-phosphate + CDP-1,2-diisotetradecanoylglycerol <-> CMP + Diisotetradecanoylphosphatidylglycerophosphate  (cytosol)
   Genes: EQB88191.1

103. isotetradecanoyl-Phosphatidylglycerophosphate phosphohydrolase, EC 3.1.3.27
   Diisotetradecanoylphosphatidylglycerophosphate + H2O -> Diisotetradecanoylphosphatidylglycerol + Phosphate + H+  (cytosol)
   Genes: EQB89895.1

104. Lysophospholipase L1 (2-acylglycerophosphotidate, n-C14:0) (periplasm), EC 3.1.1.5
   H2O + 1-tetradecanoyl-sn-glycerol 3-phosphate <-> H+ + Glycerol-3-phosphate + Myristic acid  (cytosol)
   Genes: EQB89855.1 or EQB89586.1

105. Phosphatidylglycerol synthase (n-C12:0), EC 2.7.8.5
   Glycerol-3-phosphate + CDP-1,2-didodecanoylglycerol <-> CMP + Phosphatidylglycerophosphate didodecanoyl  (cytosol)
   Genes: EQB88191.1

106. phosphatidylglycerol phosphate phosphatase (n-C14:0), EC 3.1.3.27
   Phosphatidylglycerophosphate didodecanoyl + H2O -> Phosphatidylglycerol didodecanoyl + Phosphate + H+  (cytosol)
   Genes: EQB89895.1

107. Phosphatidylglycerol synthase (n-C16:1), EC 2.7.8.5
   Glycerol-3-phosphate + CDP-1,2-dihexadec-9-enoylglycerol <-> CMP + Phosphatidylglycerophosphate dihexadec-9-enoyl  (cytosol)
   Genes: EQB88191.1

108. phosphatidylglycerol phosphate phosphatase (n-C16:1), EC 3.1.3.27
   Phosphatidylglycerophosphate dihexadec-9-enoyl + H2O -> Phosphatidylglycerol dihexadec-9-enoyl + Phosphate + H+  (cytosol)
   Genes: EQB89895.1

109. Lysophospholipase L2 (2-acylglycerophosphoethanolamine, n-C14:0), EC 3.1.1.5
   2-Acyl-sn-glycero-3-phosphoethanolamine tetradecanoyl + H2O <-> Myristic acid + H+ + Glycerophosphoethanolamine  (cytosol)
   Genes: EQB89855.1 or EQB89586.1

110. Lysophospholipase L2 (2-acylglycerophosphoethanolamine, n-C18:1), EC 3.1.1.5
   2-Acyl-sn-glycero-3-phosphoethanolamine octadec-11-enoyl + H2O <-> H+ + Glycerophosphoethanolamine + octadecenoate  (cytosol)
   Genes: EQB89855.1 or EQB89586.1

111. Lysophospholipase L2 (2-acylglycerophosphoethanolamine, n-C18:0), EC 3.1.1.5
   2-Acyl-sn-glycero-3-phosphoethanolamine (n-C18:0) + H2O <-> H+ + Glycerophosphoethanolamine + ocdca  (cytosol)
   Genes: EQB89855.1 or EQB89586.1

112. Lysophospholipase L1 (2-acylglycerophosphoethanolamine, n-C14:0) (periplasm), EC 3.1.1.5
   1-Acyl-sn-glycero-3-phosphoethanolamine tetradecanoyl + H2O <-> H+ + Glycerophosphoethanolamine + Myristic acid  (cytosol)
   Genes: EQB89855.1 or EQB89586.1

113. Lysophospholipase L1 (2-acylglycerophosphoethanolamine, n-C12:0) (periplasm), EC 3.1.1.5
   1-Acyl-sn-glycero-3-phosphoethanolamine dodecanoyl + H2O <-> H+ + Glycerophosphoethanolamine + ddca  (cytosol)
   Genes: EQB89855.1 or EQB89586.1

114. Lysophospholipase L1 (2-acylglycerophosphoethanolamine, n-C16:0) (periplasm), EC 3.1.1.5
   1-Acyl-sn-glycero-3-phosphoethanolamine hexadecanoyl + H2O <-> H+ + Palmitate + Glycerophosphoethanolamine  (cytosol)
   Genes: EQB89855.1 or EQB89586.1

115. Lysophospholipase L1 (2-acylglycerophosphoglycerol, n-C16:0) (periplasm), EC 3.1.1.5
   1-Acyl-sn-glycero-3-phosphoglycerol hexadecanoyl + H2O <-> H+ + Palmitate + Glycerophosphoglycerol  (cytosol)
   Genes: EQB89855.1 or EQB89586.1

116. Lysophospholipase L2 (2-acylglycerophosphoglycerol, n-C16:0), EC 3.1.1.5
   2-Acyl-sn-glycero-3-phosphoglycerol hexadecanoyl + H2O <-> H+ + Palmitate + Glycerophosphoglycerol  (cytosol)
   Genes: EQB89855.1 or EQB89586.1

117. Glycerophosphodiester phosphodiesterase (Glycerophosphoglycerol), EC 3.1.4.46
   Glycerophosphoglycerol + H2O -> Glycerol + H+ + Glycerol-3-phosphate  (cytosol)
   Genes: EQB86632.1

118. Lysophospholipase L1 (2-acylglycerophosphoglycerol, n-C16:1) (periplasm), EC 3.1.1.5
   1-Acyl-sn-glycero-3-phosphoglycerol hexadec-9-enoyl + H2O <-> H+ + Glycerophosphoglycerol + hexadecenoate  (cytosol)
   Genes: EQB89855.1 or EQB89586.1

119. Lysophospholipase L2 (2-acylglycerophosphoglycerol, n-C12:0), EC 3.1.1.5
   2-Acyl-sn-glycero-3-phosphoglycerol dodecanoyl + H2O <-> H+ + ddca + Glycerophosphoglycerol  (cytosol)
   Genes: EQB89855.1 or EQB89586.1

120. Lysophospholipase L1 (2-acylglycerophosphoglycerol, n-C12:0) (periplasm), EC 3.1.1.5
   1-Acyl-sn-glycero-3-phosphoglycerol dodecanoyl + H2O <-> H+ + ddca + Glycerophosphoglycerol  (cytosol)
   Genes: EQB89855.1 or EQB89586.1

121. Lysophospholipase L1 (2-acylglycerophosphoglycerol, n-C18:0) (periplasm), EC 3.1.1.5
   1-Acyl-sn-glycero-3-phosphoglycerol octadecanoyl + H2O <-> H+ + ocdca + Glycerophosphoglycerol  (cytosol)
   Genes: EQB89855.1 or EQB89586.1

122. Lysophospholipase L2 (2-acylglycerophosphoglycerol, n-C18:0), EC 3.1.1.5
   2-Acyl-sn-glycero-3-phosphoglycerol octadecanoyl + H2O <-> H+ + ocdca + Glycerophosphoglycerol  (cytosol)
   Genes: EQB89855.1 or EQB89586.1

123. Lysophospholipase L1 (2-acylglycerophosphoglycerol, n-C14:1) (periplasm), EC 3.1.1.5
   1-Acyl-sn-glycero-3-phosphoglycerol tetradec-7-enoyl + H2O <-> H+ + Glycerophosphoglycerol + tetradecenoate  (cytosol)
   Genes: EQB89855.1 or EQB89586.1

124. Lysophospholipase L2 (2-acylglycerophosphoglycerol, n-C14:0), EC 3.1.1.5
   2-Acyl-sn-glycero-3-phosphoglycerol tetradecanoyl + H2O <-> H+ + Glycerophosphoglycerol + Myristic acid  (cytosol)
   Genes: EQB89855.1 or EQB89586.1

125. Lysophospholipase L2 (2-acylglycerophosphoglycerol, n-C18:1), EC 3.1.1.5
   2-Acyl-sn-glycero-3-phosphoglycerol octadec-11-enoyl + H2O <-> H+ + Glycerophosphoglycerol + octadecenoate  (cytosol)
   Genes: EQB89855.1 or EQB89586.1

126. Lysophospholipase L1 (2-acylglycerophosphoglycerol, n-C14:0) (periplasm), EC 3.1.1.5
   1-Acyl-sn-glycero-3-phosphoglycerol tetradecanoyl + H2O <-> H+ + Glycerophosphoglycerol + Myristic acid  (cytosol)
   Genes: EQB89855.1 or EQB89586.1

127. Lysophospholipase L1 (2-acylglycerophosphoglycerol, n-C18:1) (periplasm), EC 3.1.1.5
   1-Acyl-sn-glycero-3-phosphoglycerol octadec-11-enoyl + H2O <-> H+ + Glycerophosphoglycerol + octadecenoate  (cytosol)
   Genes: EQB89855.1 or EQB89586.1

128. Lysophospholipase L2 (2-acylglycerophosphoglycerol, n-C16:1), EC 3.1.1.5
   2-Acyl-sn-glycero-3-phosphoglycerol hexadec-9-enoyl + H2O <-> H+ + Glycerophosphoglycerol + hexadecenoate  (cytosol)
   Genes: EQB89855.1 or EQB89586.1

129. Lysophospholipase L2 (2-acylglycerophosphoethanolamine, n-C16:1), EC 3.1.1.5
   2-Acyl-sn-glycero-3-phosphoethanolamine hexadec-9-enoyl + H2O <-> H+ + Glycerophosphoethanolamine + hexadecenoate  (cytosol)
   Genes: EQB89855.1 or EQB89586.1

130. Lysophospholipase L1 (2-acylglycerophosphoethanolamine, n-C14:1) (periplasm), EC 3.1.1.5
   1-Acyl-sn-glycero-3-phosphoethanolamine tetradec-7-enoyl + H2O <-> H+ + Glycerophosphoethanolamine + tetradecenoate  (cytosol)
   Genes: EQB89855.1 or EQB89586.1

131. 1-tetradecanoyl-sn-glycerol 3-phosphate O-acyltransferase (n-C14:0), EC 2.3.1.51
   Myristoyl-ACP + 1-tetradecanoyl-sn-glycerol 3-phosphate + H+ -> ACP + 1,2-ditetradecanoyl-sn-glycerol 3-phosphate  (cytosol)
   Genes: EQB88904.1 or EQB90318.1 or EQB89063.1

132. CDP-diacylglycerol synthetase (n-C14:0), EC 2.7.7.41
   CTP + 1,2-ditetradecanoyl-sn-glycerol 3-phosphate -> PPi + H+ + CDP-1,2-ditetradecanoylglycerol  (cytosol)
   Genes: EQB88167.1

133. diacylglycerol kinase (n-C14:1), EC 2.7.1.107
   1,2-Diacyl-sn-glycerol ditetradec-7-enoyl + ATP -> 1,2-ditetradec-7-enoyl-sn-glycerol 3-phosphate + ADP  (cytosol)
   Genes: EQB88245.1

134. CDP-diacylglycerol synthetase (n-C14:1), EC 2.7.7.41
   CTP + 1,2-ditetradec-7-enoyl-sn-glycerol 3-phosphate -> CDP-1,2-ditetradec-7-enoylglycerol + PPi + H+  (cytosol)
   Genes: EQB88167.1